Cardiolipin Biosynthesis CL(i-12:0/a-25:0/i-22:0/i-20:0) (SMP0051040, PW051948)

Organism: Homo sapiens
Category: Disease

Description
Cardiolipin (CL) is an important component of the inner mitochondrial membrane where it constitutes about 20% of the total lipid composition. It is essential for the optimal function of numerous enzymes that are involved in mitochondrial energy metabolism. (Wikipedia) Cardiolipin biosynthesis occurs mainly in the mitochondria, but there also exists an alternative synthesis route for CDP-diacylglycerol that takes place in the endoplasmic reticulum. This second route may supplement this pathway. All membrane-localized enzymes are coloured dark green in the image. First, dihydroxyacetone phosphate (or glycerone phosphate) from glycolysis is used by the cytosolic enzyme glycerol-3-phosphate dehydrogenase [NAD(+)] to synthesize sn-glycerol 3-phosphate. Second, the mitochondrial outer membrane enzyme glycerol-3-phosphate acyltransferase esterifies an acyl-group to the sn-1 position of sn-glycerol 3-phosphate to form 1-acyl-sn-glycerol 3-phosphate (lysophosphatidic acid or LPA). Third, the enzyme 1-acyl-sn-glycerol-3-phosphate acyltransferase converts LPA into phosphatidic acid (PA or 1,2-diacyl-sn-glycerol 3-phosphate) by esterifying an acyl-group to the sn-2 position of the glycerol backbone. PA is then transferred to the inner mitochondrial membrane to continue cardiolipin synthesis. Fourth, magnesium-dependent phosphatidate cytidylyltransferase catalyzes the conversion of PA into CDP-diacylglycerol. Fifth, CDP-diacylglycerol--glycerol-3-phosphate 3-phosphatidyltransferase synthesizes phosphatidylglycerophosphate (PGP). Sixth, phosphatidylglycerophosphatase and protein-tyrosine phosphatase dephosphorylates PGP to form phosphatidylglycerol (PG). Last, cardiolipin synthase catalyzes the synthesis of cardiolipin by transferring a phosphatidyl group from a second CDP-diacylglycerol to PG. It requires a divalent metal cation cofactor. Newly synthesized cardiolipins undergo remodeling, a process carried out by the enzyme tafazzin. A mutated tafazzin gene disrupts this post-synthetic remodeling and causes Barth syndrome (BTHS), an X-linked human disease (PMID: 16973164). BTHS patients seem to lack acyl specificity and consequently, many potential cardiolipin species can exist (PMID: 16226238).

Reactions
1. NADH + Dihydroxyacetone phosphate + Hydrogen Ion => NAD + Glycerol 3-phosphate; enzyme: Glycerol-3-phosphate dehydrogenase [NAD(+)], cytoplasmic (GPD1)
2. Isododecanoyl-CoA + Glycerol 3-phosphate => Coenzyme A + LPA(i-12:0/0:0); enzyme: Glycerol-3-phosphate acyltransferase 1, mitochondrial (GPAM)
3. LPA(i-12:0/0:0) + Anteisopentacosanoyl-CoA => Coenzyme A + PA(i-12:0/a-25:0); enzyme: 1-acyl-sn-glycerol-3-phosphate acyltransferase epsilon (AGPAT5)
4. PA(i-12:0/a-25:0) + Cytidine triphosphate => CDP-DG(i-12:0/a-25:0) + Pyrophosphate; enzyme: Phosphatidate cytidylyltransferase 2 (CDS2); EC 2.7.7.41
5. CDP-DG(i-12:0/a-25:0) + Glycerol 3-phosphate => Cytidine monophosphate + PGP(i-12:0/a-25:0); enzyme: CDP-diacylglycerol--glycerol-3-phosphate 3-phosphatidyltransferase, mitochondrial (PGS1); EC 2.7.8.5
6. Water + PGP(i-12:0/a-25:0) => PG(i-12:0/a-25:0) + Phosphate; enzyme: Phosphatidylglycerophosphatase and protein-tyrosine phosphatase 1 (PTPMT1)
7. PG(i-12:0/a-25:0) + CDP-DG(i-22:0/i-20:0) => Cytidine monophosphate + CL(i-12:0/a-25:0/i-22:0/i-20:0); enzyme: Cardiolipin synthase (CRLS1)

Linked pathways
Glycolysis via Dihydroxyacetone phosphate

Proteins
Phosphatidate cytidylyltransferase 2 (CDS2, O95674); Cardiolipin synthase (CRLS1, Q9UJA2); CDP-diacylglycerol--glycerol-3-phosphate 3-phosphatidyltransferase, mitochondrial (PGS1, Q32NB8); Glycerol-3-phosphate acyltransferase 1, mitochondrial (GPAM, Q9HCL2); Glycerol-3-phosphate dehydrogenase [NAD(+)], cytoplasmic (GPD1, P21695); Phosphatidylglycerophosphatase and protein-tyrosine phosphatase 1 (PTPMT1, Q8WUK0); 1-acyl-sn-glycerol-3-phosphate acyltransferase epsilon (AGPAT5, Q9NUQ2)

Metabolites
Anteisopentacosanoyl-CoA; CDP-DG(i-12:0/a-25:0); CDP-DG(i-22:0/i-20:0); CL(i-12:0/a-25:0/i-22:0/i-20:0); Coenzyme A; Cytidine monophosphate; Cytidine triphosphate; Dihydroxyacetone phosphate; Glycerol 3-phosphate; Hydrogen Ion; Isododecanoyl-CoA; LPA(i-12:0/0:0); NAD; NADH; PA(i-12:0/a-25:0); PG(i-12:0/a-25:0); PGP(i-12:0/a-25:0); Phosphate; Pyrophosphate; Water

References
PMID 16678169, PMID 21173190, PMID 22409430, PMID 18238778, PMID 16460752, PMID 24549054, PMID 7772607, PMID 14702039, PMID 17974005